One subsystem of Model Exported from COBRA Toolbox (emilpaulitz/PCM), a genome-scale metabolic model of an organism or community that the file does not name: 31 reactions and 9 genes.

1. 5,6-Dihydrouracil:NADP+ oxidoreductase, EC 1.3.1.2
   NADP+ + 5,6-Dihydrouracil <=> NADPH + H+, proton + Uracil  (chloroplast)
   Genes: At3g17810
   Rhea 18093, 18094; KEGG R00978; MetaNetX MNXR198955

2. ATP:dTDP phosphotransferase, EC 2.7.4.6
   Adenosine 5-triphosphate + H+, proton + dTDP <=> Adenosine 5-diphosphate + dTTP  (chloroplast)
   Genes: At4g11010 or At4g23900 or At5g63310
   Rhea 27682, 27683; KEGG R02093; MetaNetX MNXR101937

3. ATP:UMP phosphotransferase, EC 2.7.4.14, 2.7.4.22
   Adenosine 5-triphosphate + Uridine 5-phosphate <=> Adenosine 5-diphosphate + Uridine diphosphate  (chloroplast)
   Genes: At3g18680
   Rhea 24400, 24401; KEGG R00158; MetaNetX MNXR188974

4. ATP:dCDP phosphotransferase, EC 2.7.4.6
   Adenosine 5-triphosphate + H+, proton + dCDP <=> Adenosine 5-diphosphate + dCTP  (chloroplast)
   Genes: At4g11010 or At4g23900 or At5g63310
   Rhea 27678, 27679; KEGG R02326; MetaNetX MNXR101939

5. ATP:dUDP phosphotransferase, EC 2.7.4.6
   Adenosine 5-triphosphate + dUDP <=> Adenosine 5-diphosphate + dUTP  (chloroplast)
   Genes: At4g11010 or At4g23900 or At5g63310
   Rhea 28582, 28583; KEGG R02331; MetaNetX MNXR101938

6. ATP:CMP phosphotransferase, EC 2.7.4.14, 2.7.4.25
   Adenosine 5-triphosphate + Cytidine 5-monophosphate <=> Adenosine 5-diphosphate + CDP  (chloroplast)
   Rhea 11600, 11601; KEGG R00512; MetaNetX MNXR190870
   Note: Imported from aragem model, gpr from Uniprot

7. ATP:CDP phosphotransferase, EC 2.7.4.6
   Adenosine 5-triphosphate + CDP => Adenosine 5-diphosphate + Cytidine triphosphate  (chloroplast)
   Genes: ATIshikawa_5G61670
   Rhea 25237, 25238; KEGG R00570; MetaNetX MNXR188503

8. 2'-deoxycytidine diphosphate:oxidized-thioredoxin 2'-oxidoreductase, EC 1.17.4.1
   3 H+, proton + CDP + Thioredoxin => H2O, water + dCDP + Thioredoxin disulfide  (chloroplast)
   KEGG R02024; MetaNetX MNXR146327
   Note: Evidence and GPR from Uniprot or BRENDA

9. cytidine-5'-monophosphate phosphohydrolase, EC 3.1.3.5, 3.1.3.91
   H2O, water + Cytidine 5-monophosphate => Orthophosphate + Cytidine  (chloroplast)
   Rhea 29367, 29368; KEGG R00511; MetaNetX MNXR188531
   Note: Evidence and GPR from Uniprot or BRENDA

10. ATP:cytidine 5'-phosphotransferase, EC 2.7.1.213, 2.7.1.48
   Adenosine 5-triphosphate + Cytidine => Adenosine 5-diphosphate + Cytidine 5-monophosphate + H+, proton  (chloroplast)
   Genes: At3g27190 or At5g40870
   Rhea 24674, 24675; KEGG R00513; MetaNetX MNXR190860
   Note: Imported from aragem model, gpr from Uniprot

11. ATP:dTMP phosphotransferase, EC 2.7.4.12, 2.7.4.9
   Adenosine 5-triphosphate + H+, proton + dTMP => Adenosine 5-diphosphate + dTDP  (chloroplast)
   Rhea 13517, 13518; KEGG R02094; MetaNetX MNXR97804
   Note: Imported from aragem model, gpr from Uniprot

12. ATP:deoxyuridine 5'-phosphotransferase, EC 2.7.1.145, 2.7.1.21
   Adenosine 5-triphosphate + H+, proton + Deoxyuridine => Adenosine 5-diphosphate + dUMP  (chloroplast)
   Rhea 28206, 28207; KEGG R02099; MetaNetX MNXR97817
   Note: Imported from aragem model, gpr from Uniprot

13. 5,10-methylenetetrahydrofolate,NADPH:dUMP C-methyltransferase, EC 2.1.1.148
   NADPH + H+, proton + 5,10-Methylenetetrahydrofolate + dUMP => NADP+ + 5,6,7,8-Tetrahydrofolate + dTMP  (chloroplast)
   Rhea 29043, 29044; KEGG R06613; MetaNetX MNXR188918
   Note: Evidence and GPR from Uniprot or BRENDA

14. dUTP nucleotidohydrolase, EC 3.6.1.23
   H2O, water + H+, proton + dUTP => Diphosphate, Pyrophosphate + dUMP  (chloroplast)
   Rhea 10248, 10249; KEGG R02100; MetaNetX MNXR97822
   Note: Evidence and GPR from Uniprot or BRENDA

15. UMP:diphosphate phospho-alpha-D-ribosyltransferase, EC 2.4.2.9
   Diphosphate, Pyrophosphate + Uridine 5-phosphate <=> Uracil + 5-Phosphoribosyl 1-pyrophosphate  (chloroplast)
   Genes: At3g53900
   Rhea 13017, 13018; KEGG R00966; MetaNetX MNXR198519

16. uracil hydro-lyase (adding D-ribose 5-phosphate;pseudouridine-5'-phosphate-forming), EC 4.2.1.70
   2 H+, proton + Uracil + D-Ribose 5-phosphate <=> H2O, water + Pseudouridine 5'-phosphate  (chloroplast)
   Rhea 18337, 18338; KEGG R01055; MetaNetX MNXR198505
   Note: Evidence and GPR from Uniprot or BRENDA

17. uridine 5'-monophosphate phosphohydrolase, EC 3.1.3.5
   H2O, water + Uridine 5-phosphate => Orthophosphate + Uridine  (chloroplast)
   Rhea 29359, 29360; KEGG R00963; MetaNetX MNXR188529
   Note: Evidence and GPR from Uniprot or BRENDA

18. ATP:uridine 5'-phosphotransferase, EC 2.7.1.213, 2.7.1.48
   Adenosine 5-triphosphate + Uridine => Adenosine 5-diphosphate + H+, proton + Uridine 5-phosphate  (chloroplast)
   Genes: At3g27190 or At5g40870
   Rhea 16825, 16826; KEGG R00964; MetaNetX MNXR188986
   Note: Imported from aragem model, gpr from Uniprot

19. 3-ureidopropanoate amidohydrolase, EC 3.5.1.6
   H2O, water + H+, proton + 3-Ureidopropionate => CO2, carbon dioxide + Ammonia + beta-Alanine  (chloroplast)
   Rhea 11184, 11185; KEGG R00905; MetaNetX MNXR96347
   Note: Evidence and GPR from Uniprot or BRENDA

20. cytidine aminohydrolase, EC 3.5.4.5
   H2O, water + H+, proton + Cytidine => Ammonia + Uridine  (chloroplast)
   Rhea 16069, 16070; KEGG R01878; MetaNetX MNXR190856
   Note: Evidence and GPR from Uniprot or BRENDA

21. GTP:uridine 5'-phosphotransferase, EC 2.7.1.48
   Guanosine triphosphate + Uridine => Guanosine diphosphate + H+, proton + Uridine 5-phosphate  (chloroplast)
   Genes: At3g27190 or At5g40870
   Rhea 27650, 27651; KEGG R00968; MetaNetX MNXR188988
   Note: Imported from aragem model, gpr from Uniprot

22. UTP:formate 2'-oxidoreductase, EC 1.1.98.6
   Formate + Uridine triphosphate + H+, proton => H2O, water + CO2, carbon dioxide + dUTP  (chloroplast)
   Rhea 51628, 51629; KEGG R11635; MetaNetX MNXR123408
   Note: Evidence and GPR from Uniprot or BRENDA

23. dUTP nucleotidohydrolase, EC 3.6.1.39
   H2O, water + dUTP => Orthophosphate + H+, proton + dUDP  (chloroplast)
   Rhea 64968, 64969; KEGG R02330; MetaNetX MNXR102047
   Note: Evidence and GPR from Uniprot or BRENDA

24. ATP:pseudouridine 5'-phosphotransferase, EC 2.7.1.83
   Adenosine 5-triphosphate + H+, proton + Pseudouridine => Adenosine 5-diphosphate + Pseudouridine 5'-phosphate  (chloroplast)
   Rhea 22448, 22449; KEGG R03315; MetaNetX MNXR108088
   Note: Evidence and GPR from Uniprot or BRENDA

25. deoxycytidine aminohydrolase, EC 3.5.4.5
   H2O, water + H+, proton + Deoxycytidine => Ammonia + Deoxyuridine  (chloroplast)
   Rhea 13433, 13434; KEGG R02485; MetaNetX MNXR97207
   Note: Evidence and GPR from Uniprot or BRENDA

26. dCMP aminohydrolase, EC 3.5.4.12
   H2O, water + H+, proton + dCMP => Ammonia + dUMP  (chloroplast)
   Rhea 22924, 22925; KEGG R01663; MetaNetX MNXR155691
   Note: Evidence and GPR from Uniprot or BRENDA

27. 5,6-dihydrouracil amidohydrolase, EC 3.5.2.2
   H2O, water + 5,6-Dihydrouracil <=> 3-Ureidopropionate  (chloroplast)
   Rhea 16121, 16122; KEGG R02269; MetaNetX MNXR97432
   Note: Evidence and GPR from Uniprot or BRENDA

28. dCTP aminohydrolase, EC 3.5.4.13
   H2O, water + dCTP => Ammonia + 3 H+, proton + dUTP  (chloroplast)
   Rhea 22680, 22681; KEGG R02325; MetaNetX MNXR155694
   Note: Evidence and GPR from Uniprot or BRENDA

29. GTP:cytidine 5'-phosphotransferase, EC 2.7.1.48
   Guanosine triphosphate + Cytidine => Guanosine diphosphate + Cytidine 5-monophosphate + H+, proton  (chloroplast)
   Genes: At3g27190 or At5g40870
   Rhea 28162, 28163; KEGG R00517; MetaNetX MNXR190862
   Note: Imported from aragem model, gpr from Uniprot

30. ATP:UDP phosphotransferase, EC 2.7.4.6
   Adenosine 5-triphosphate + Uridine diphosphate => Adenosine 5-diphosphate + Uridine triphosphate  (chloroplast)
   Genes: ATIshikawa_5G61670
   Rhea 25098, 25099; KEGG R00156; MetaNetX MNXR188501

31. 2'-deoxyuridine 5'-diphosphate:oxidized-thioredoxin 2'-oxidoreductase, EC 1.17.4.1
   Uridine diphosphate + Thioredoxin => H2O, water + dUDP + Thioredoxin disulfide  (chloroplast)
   KEGG R02018; MetaNetX MNXR146333
   Note: Evidence and GPR from Uniprot or BRENDA

Subsystem: Pyrimidine metabolism